Cardiolipin Biosynthesis CL(a-15:0/18:2(9Z,11Z)/24:0/a-25:0) (SMP0323862)

Organism: Mus musculus
Category: Metabolite Pathway / Metabolic

Description:
Cardiolipin (CL) is an important component of the inner mitochondrial membrane where it constitutes about 20% of the total lipid composition. It is essential for the optimal function of numerous enzymes that are involved in mitochondrial energy metabolism (Wikipedia). Cardiolipin biosynthesis occurs mainly in the mitochondria, but there also exists an alternative synthesis route for CDP-diacylglycerol that takes place in the endoplasmic reticulum. This second route may supplement this pathway. All membrane-localized enzymes are coloured dark green in the image. First, dihydroxyacetone phosphate (or glycerone phosphate) from glycolysis is used by the cytosolic enzyme glycerol-3-phosphate dehydrogenase [NAD(+)] to synthesize sn-glycerol 3-phosphate. Second, the mitochondrial outer membrane enzyme glycerol-3-phosphate acyltransferase esterifies an acyl-group to the sn-1 position of sn-glycerol 3-phosphate to form 1-acyl-sn-glycerol 3-phosphate (lysophosphatidic acid or LPA). Third, the enzyme 1-acyl-sn-glycerol-3-phosphate acyltransferase converts LPA into phosphatidic acid (PA or 1,2-diacyl-sn-glycerol 3-phosphate) by esterifying an acyl-group to the sn-2 position of the glycerol backbone. PA is then transferred to the inner mitochondrial membrane to continue cardiolipin synthesis. Fourth, magnesium-dependent phosphatidate cytidylyltransferase catalyzes the conversion of PA into CDP-diacylglycerol. Fifth, CDP-diacylglycerol--glycerol-3-phosphate 3-phosphatidyltransferase synthesizes phosphatidylglycerophosphate (PGP). Sixth, phosphatidylglycerophosphatase and protein-tyrosine phosphatase dephosphorylates PGP to form phosphatidylglycerol (PG). Last, cardiolipin synthase catalyzes the synthesis of cardiolipin by transferring a phosphatidyl group from a second CDP-diacylglycerol to PG. It requires a divalent metal cation cofactor.

References:
PMID 3027100, PMID 3755721, PMID 3015943, PMID 1721057, PMID 16682971, PMID 16141072